Fatty acid oxidation in Escherichia coli TX1999
Subsystem of AGORA2 Escherichia coli TX1999, a genome-scale metabolic model of Escherichia coli TX1999, version 2.01. It holds 10 reactions and 8 genes.

reaction | equation | compartment | EC | gene rule | PMID
acetyl-CoA C-acyltransferase (butanoyl-CoA) (r) | Acetyl-CoA + Butanoyl-CoA <-> 3-Oxohexanoyl-CoA + CoA | cytosol | 2.3.1.16 | (BC80_RS11320 or BC80_RS03560 or BC80_RS11865) or (BC80_RS11865 or BC80_RS08860 or BC80_RS11320 or BC80_RS03560) | -
acetyl-CoA C-acyltransferase (hexanoyl-CoA) (r) | Acetyl-CoA + Hexanoyl-CoA (n-C6:0CoA) <-> 3-Oxooctanoyl-CoA + CoA | cytosol | 2.3.1.16 | BC80_RS11320 or BC80_RS03560 or BC80_RS11865 | -
acetyl-CoA C-acyltransferase (octanoyl-CoA) (r) | Acetyl-CoA + Octanoyl-CoA (n-C8:0CoA) <-> 3-Oxodecanoyl-CoA + CoA | cytosol | 2.3.1.16 | BC80_RS11865 or BC80_RS03560 or BC80_RS11320 | -
acetyl-CoA C-acyltransferase (decanoyl-CoA) (r) | Acetyl-CoA + Decanoyl-CoA (n-C10:0CoA) <-> 3-Oxododecanoyl-CoA + CoA | cytosol | 2.3.1.16 | BC80_RS11320 or BC80_RS03560 or BC80_RS11865 | -
acetyl-CoA C-acyltransferase (dodecanoyl-CoA) (r) | Acetyl-CoA + Dodecanoyl-CoA (n-C12:0CoA) <-> 3-Oxotetradecanoyl-CoA + CoA | cytosol | 2.3.1.16 | BC80_RS11320 or BC80_RS03560 or BC80_RS11865 | -
acetyl-CoA C-acyltransferase (tetradecanoyl-CoA) (r) | Acetyl-CoA + Tetradecanoyl-CoA (n-C14:0CoA) <-> 3-oxopalmitoyl-CoA(4-) + CoA | cytosol | 2.3.1.16 | BC80_RS11865 or BC80_RS11320 or BC80_RS03560 | -
Acetyl Coenzyme A Acp Transacylase | acyl carrier protein + Acetyl-CoA <-> Acetyl-ACP + CoA | cytosol | 2.3.1.38 | BC80_RS18300 and BC80_RS18320 | -
Butyrobetainyl-CoA conversion to crotonobetainyl-CoA | gamma-butyrobetainyl-CoA + NAD+ <-> crotonobetainyl-CoA + H+ + NADH | cytosol | - | - | -
crotonobetainyl-CoA: carnitine CoA transferase | L-Carnitine + crotonobetainyl-CoA <-> L-Carnitinyl-CoA + crotonobetaine | cytosol | 2.8.3.21 | BC80_RS23305 | -
Malonyl Coenzyme A-Acp Transacylase | acyl carrier protein + Malonyl-CoA <-> CoA + Malonyl-[acyl-carrier protein] | cytosol | 2.3.1.85 | BC80_RS18315 | -

Genes: BC80_RS11320, BC80_RS03560, BC80_RS11865, BC80_RS08860, BC80_RS18300, BC80_RS18320, BC80_RS23305, BC80_RS18315